Citrate cycle (TCA cycle) in Bacteroides caccae
Subsystem of 47678.0 (lanl/friendlyNets), a genome-scale metabolic model of Bacteroides caccae. It holds 9 reactions and 14 genes.
The model file names no subsystems; reactions are grouped by the subsystem or pathway that their identifiers have in BiGG, VMH, KEGG or MetaCyc, so a group may be only a fragment of its pathway.

1. (S)-malate:NAD+ oxidoreductase, EC 1.1.1.299, 1.1.1.37
   L-Malate + NAD ⇌ NADH + Oxaloacetate + H+  (cytosol)
   Genes: QQT78769.1 or QQT77863.1

2. acetyl-CoA:oxaloacetate C-acetyltransferase (thioester-hydrolysing), EC 2.3.3.1, 2.3.3.16, 2.3.3.3
   H2O + Acetyl-CoA + Oxaloacetate → CoA + H+ + Citrate  (cytosol)
   Genes: QQT79072.1

3. citrate hydro-lyase (cis-aconitate-forming), EC 4.2.1.3, 4.2.1.4
   Citrate ⇌ H2O + cis-Aconitate  (cytosol)
   Genes: QQT79070.1

4. isocitrate hydro-lyase (cis-aconitate-forming), EC 4.2.1.3
   Isocitrate ⇌ cis-Aconitate + H2O  (cytosol)
   Genes: QQT79070.1

5. Succinate:CoA ligase (ADP-forming), EC 6.2.1.5
   ATP + CoA + Succinate → Succinyl-CoA + ADP + Phosphate  (cytosol)
   Genes: QQT76570.1 and QQT76569.1

6. (S)-malate hydro-lyase (fumarate-forming), EC 4.2.1.2
   L-Malate ⇌ H2O + Fumarate  (cytosol)
   Genes: QQT78905.1

7. Isocitrate:NADP+ oxidoreductase (decarboxylating), EC 1.1.1.42
   Isocitrate + NADP ⇌ NADPH + H+ + Oxalosuccinate  (cytosol)
   Genes: QQT79071.1

8. oxalosuccinate carboxy-lyase (2-oxoglutarate-forming), EC 1.1.1.42, 4.1.1.-
   Oxalosuccinate + H+ → 2-Oxoglutarate + CO2  (cytosol)
   Genes: QQT79071.1

9. 2-oxoglutarate:ferredoxin oxidoreductase (decarboxylating), EC 1.2.7.3
   CoA + 2-Oxoglutarate + 2 Oxidizedferredoxin → CO2 + H+ + Succinyl-CoA + 2 Reducedferredoxin  (cytosol)
   Genes: QQT77120.1 or QQT77123.1 or QQT78528.1 or QQT78529.1 or QQT77121.1 or QQT78529.1 or QQT77124.1

Genes: QQT79071.1, QQT78769.1, QQT77863.1, QQT76570.1, QQT76569.1, QQT78905.1, QQT79070.1, QQT79072.1, QQT77120.1, QQT77123.1, QQT78528.1, QQT78529.1, QQT77121.1, QQT77124.1